Peptide metabolism in Capnocytophaga sp oral taxon 338 str F0234
Subsystem of AGORA2 Capnocytophaga sp oral taxon 338 str F0234, a genome-scale metabolic model of Capnocytophaga sp oral taxon 338 str F0234, version 2.01. It holds 18 reactions and 2 genes.

1. Hydrolysis of L-alanyl-L-aspartate, EC 3.4.11.23
   L-alanyl-L-aspartate + H2O ⇌ L-alanine + L-aspartate  (cytosol)
   Genes: HMPREF9071_RS08400 or HMPREF9071_RS00165

2. Hydrolysis of L-alanyl-L-glutamine, EC 3.4.11.23
   L-alanyl-L-glutamine + H2O ⇌ L-alanine + L-glutamine  (cytosol)
   Genes: HMPREF9071_RS08400 or HMPREF9071_RS00165

3. Hydrolysis of L-alanyl-L-glutamate, EC 3.4.11.23
   L-alanyl-L-glutamate + H2O ⇌ L-alanine + L-glutamate  (cytosol)
   Genes: HMPREF9071_RS08400 or HMPREF9071_RS00165

4. Hydrolysis of L-alanylglycine, EC 3.4.11.23
   L-alanylglycine + H2O ⇌ L-alanine + Glycine  (cytosol)
   Genes: HMPREF9071_RS08400 or HMPREF9071_RS00165

5. Hydrolysis of L-alanyl-L-histidine, EC 3.4.11.23
   L-alanyl-L-histidine + H2O ⇌ L-alanine + L-histidine  (cytosol)
   Genes: HMPREF9071_RS08400 or HMPREF9071_RS00165

6. Hydrolysis of L-alanyl-L-leucine, EC 3.4.11.23
   L-alanyl-L-leucine + H2O ⇌ L-alanine + L-leucine  (cytosol)
   Genes: HMPREF9071_RS08400 or HMPREF9071_RS00165

7. Hydrolysis of L-alanyl-L-threonine, EC 3.4.11.23
   L-alanyl-L-threonine + H2O ⇌ L-alanine + L-threonine  (cytosol)
   Genes: HMPREF9071_RS08400 or HMPREF9071_RS00165

8. Hydrolysis of L-methionyl-L-alanine, EC 3.4.11.23
   H2O + L-methionyl-L-alanine ⇌ L-alanine + L-methionine  (cytosol)
   Genes: HMPREF9071_RS08400 or HMPREF9071_RS00165

9. Hydrolysis of Glycyl-L-methionine, EC 3.4.11.23
   Glycyl-L-methionine + H2O ⇌ Glycine + L-methionine  (cytosol)
   Genes: HMPREF9071_RS08400 or HMPREF9071_RS00165

10. Hydrolysis of Glycyl-L-asparagine, EC 3.4.11.23
   Glycyl-L-asparagine + H2O ⇌ L-asparagine + Glycine  (cytosol)
   Genes: HMPREF9071_RS08400 or HMPREF9071_RS00165

11. Hydrolysis of Glycyl-L-aspartate, EC 3.4.11.23
   Glycyl-L-aspartate + H2O ⇌ L-aspartate + Glycine  (cytosol)
   Genes: HMPREF9071_RS08400 or HMPREF9071_RS00165

12. Hydrolysis of Glycyl-L-glutamine, EC 3.4.11.23
   Glycyl-L-glutamine + H2O ⇌ L-glutamine + Glycine  (cytosol)
   Genes: HMPREF9071_RS08400 or HMPREF9071_RS00165

13. Hydrolysis of Glycyl-L-glutamate, EC 3.4.11.23
   Glycyl-L-glutamate + H2O ⇌ L-glutamate + Glycine  (cytosol)
   Genes: HMPREF9071_RS08400 or HMPREF9071_RS00165

14. Hydrolysis of Glycylleucine, EC 3.4.11.2
   Glycylleucine + H2O ⇌ Glycine + L-leucine  (cytosol)
   Genes: HMPREF9071_RS08400 or HMPREF9071_RS00165

15. Hydrolysis of Glycylphenylalanine, EC 3.4.11.2
   Glycylphenylalanine + H2O ⇌ Glycine + L-phenylalanine  (cytosol)
   Genes: HMPREF9071_RS08400 or HMPREF9071_RS00165

16. Hydrolysis of Prolylglycine, EC 3.4.13.18
   Glycylproline + H2O ⇌ Glycine + L-proline  (cytosol)
   Genes: HMPREF9071_RS08400 or HMPREF9071_RS00165

17. Hydrolysis of Glycyl-L-tyrosine, EC 3.4.11.23
   Glycyl-L-tyrosine + H2O ⇌ Glycine + L-tyrosine  (cytosol)
   Genes: HMPREF9071_RS08400 or HMPREF9071_RS00165

18. Gly-Cys aminopeptidase
   Gly-Cys + H2O → L-cysteine + Glycine  (cytosol)
   Genes: HMPREF9071_RS08400 or HMPREF9071_RS00165